L_lactis_NZ9000 (DriesClose/Validation-PaRMMoSaHN): gluconeogenesis I
Organism: an organism or community that the file does not name
20 reactions and 11 genes.

reaction | equation | compartment | EC | gene rule | PMID
(S)-malate:NAD+ oxidoreductase (decarboxylating) | NAD + L-Malate → CO2 + Pyruvate + NADH | cytosol | 1.1.1.38 | KDHFCO_08495 | -
ATP:pyruvate,water phosphotransferase | H2O + Pyruvate + ATP → Phosphate + 3 H+ + AMP + Phosphoenolpyruvate | cytosol | 2.7.9.2 | - | -
2-phospho-D-glycerate hydro-lyase (phosphoenolpyruvate-forming) | 2-Phospho-D-glycerate ⇌ H2O + Phosphoenolpyruvate | cytosol | 4.2.1.11 | KDHFCO_03280 | -
oxaloacetate carboxy-lyase (pyruvate-forming) | H+ + Oxaloacetate → CO2 + Pyruvate | cytosol | 1.1.1.38 | KDHFCO_03370 | -
D-Fructose-1,6-bisphosphate 1-phosphohydrolase | H2O + D-fructose-1,6-bisphosphate → Phosphate + D-fructose-6-phosphate | cytosol | 3.1.3.11 | KDHFCO_01395 | -
D-glucose-6-phosphate aldose-ketose-isomerase | D-glucose-6-phosphate ⇌ D-fructose-6-phosphate | cytosol | 5.3.1.9 | KDHFCO_12730 | -
beta-D-Glucose 6-phosphate ketol-isomerase | beta-D-Glucose 6-phosphate ⇌ D-fructose-6-phosphate | cytosol | 5.3.1.9 | KDHFCO_12730 | -
D-fructose-1,6-bisphosphate D-glyceraldehyde-3-phosphate-lyase (glycerone-phosphate-forming) | D-fructose-1,6-bisphosphate ⇌ Glycerone-phosphate + Glyceraldehyde3-phosphate | cytosol | 4.1.2.13, 4.1.2.7 | KDHFCO_11230 | -
D-glyceraldehyde-3-phosphate aldose-ketose-isomerase | Glyceraldehyde3-phosphate ⇌ Glycerone-phosphate | cytosol | 5.3.1.1 | KDHFCO_07435 | -
Sedoheptulose 1,7-bisphosphate D-glyceraldehyde-3-phosphate-lyase | Sedoheptulose 1,7-bisphosphate ⇌ Glycerone-phosphate + D-Erythrose4-phosphate | cytosol | 4.1.2.13, 4.1.2.7 | KDHFCO_11230 | -
D-Fructose 1-phosphate D-glyceraldehyde-3-phosphate-lyase | D-fructose-1-phosphate ⇌ Glycerone-phosphate + D-Glyceraldehyde | cytosol | 4.1.2.13, 4.1.2.7 | KDHFCO_11230 | -
beta-D-fructose-1,6-bisphosphate D-glyceraldehyde-3-phosphate-lyase (glycerone-phosphate-forming) | 1,6-di-O-phosphonato-beta-D-fructofuranose ⇌ Glycerone-phosphate + Glyceraldehyde3-phosphate | cytosol | 4.1.2.13, 4.1.2.7 | KDHFCO_11230 | -
D-Glyceraldehyde-3-phosphate:NAD+ oxidoreductase(phosphorylating) | Phosphate + NAD + Glyceraldehyde3-phosphate ⇌ H+ + NADH + 1,3-Bisphospho-D-glycerate | cytosol | 1.2.1.12 | KDHFCO_02840 or KDHFCO_13210 | -
ATP:3-phospho-D-glycerate 1-phosphotransferase | 3-Phosphoglycerate + ATP ⇌ ADP + 1,3-Bisphospho-D-glycerate | cytosol | 2.7.2.3 | KDHFCO_01325 | -
2-Phospho-D-glycerate 2,3-phosphomutase | 2-Phospho-D-glycerate ⇌ 3-Phosphoglycerate | cytosol | 5.4.2.11, 3.1.3.13 | KDHFCO_01880 | -
alpha-D-Glucose 6-phosphate ketol-isomerase | D-glucose-6-phosphate ⇌ beta-D-Glucose 6-phosphate | cytosol | 5.3.1.9 | KDHFCO_12730 | -
3-Phospho-D-erythronate hydro-lyase | 3-Phospho-D-erythronate ⇌ H2O + Phosphoenol-4-deoxy-3-tetrulosonate | cytosol | 4.2.1.11 | KDHFCO_03280 | -
alpha-D-Glucose 6-phosphate ketol-isomerase | 6-O-phosphonato-alpha-D-glucopyranose ⇌ 6-O-phosphonato-beta-D-fructofuranose | cytosol | 5.3.1.9 | KDHFCO_12730 | -
beta-D-Fructose 1,6-bisphosphate 1-phosphohydrolase | H2O + 1,6-di-O-phosphonato-beta-D-fructofuranose → Phosphate + 6-O-phosphonato-beta-D-fructofuranose | cytosol | 3.1.3.11 | KDHFCO_01395 | -
Fructose-bisphosphatase | H2O + 1,6-di-O-phosphonato-beta-D-fructofuranose → Phosphate + D-fructose-6-phosphate | cytosol | 3.1.3.11 | KDHFCO_01395 | -

Genes: KDHFCO_08495, KDHFCO_03370, KDHFCO_03280, KDHFCO_01395, KDHFCO_12730, KDHFCO_07435, KDHFCO_02840, KDHFCO_13210, KDHFCO_11230, KDHFCO_01325, KDHFCO_01880